One subsystem of KBase model GCF_000468615.2, a genome-scale metabolic model of Cellulophaga baltica 18: 9 reactions and 9 genes.
The model file names no subsystems; reactions are grouped by the subsystem or pathway that their identifiers have in BiGG, VMH, KEGG or MetaCyc, so a group may be only a fragment of its pathway.

1. D-xylose aldose-ketose-isomerase, EC 5.3.1.5
   Xylose <-> D-Lyxulose  (cytosol)
   Genes: xylA

2. ATP:D-xylulose 5-phosphotransferase, EC 2.7.1.17
   ATP + D-Lyxulose <-> ADP + H+ + D-Xylulose5-phosphate  (cytosol)
   Genes: M666_RS09535

3. D-Galacturonate aldose-ketose-isomerase, EC 5.3.1.12
   D-Galacturonate <-> D-Tagaturonate  (cytosol)
   Genes: uxaC

4. D-Altronate:NAD+ 3-oxidoreductase, EC 1.1.1.58
   NAD + D-Altronate <-> NADH + H+ + D-Tagaturonate  (cytosol)
   Genes: M666_RS09825

5. 2,5-dioxopentanoate:NADP+ 5-oxidoreductase, EC 1.2.1.26, 1.2.1.3
   H2O + NADP + 2,5-Dioxopentanoate -> NADPH + 2-Oxoglutarate + 2 H+  (cytosol)
   Genes: M666_RS17530

6. D-Mannonate:NAD+ 5-oxidoreductase, EC 1.1.1.57
   NAD + D-Mannonate <-> NADH + H+ + D-Fructuronate  (cytosol)
   Genes: M666_RS19705

7. D-glucuronate aldose-ketose-isomerase, EC 5.3.1.12
   Glucuronate <-> D-Fructuronate  (cytosol)
   Genes: uxaC

8. L-Arabitol:NADP+ 1-oxidoreductase, EC 1.1.1.21
   NADP + L-Lyxitol <-> NADPH + H+ + L-Arabinose  (cytosol)
   Genes: M666_RS10630 and M666_RS15795

9. D-mannonate hydro-lyase, EC 4.2.1.8
   D-Mannonate -> H2O + 2-keto-3-deoxygluconate  (cytosol)
   Genes: uxuA

Subsystem: Pentose and glucuronate interconversions